L-lysine biosynthesis VI in an organism or community that the file does not name
Subsystem of SGB_010 (petemeng/metagenomics-best-practices), a genome-scale metabolic model of an organism or community that the file does not name. It holds 8 reactions and 7 genes.

1. ATP:L-aspartate 4-phosphotransferase (rxn00337_c0), EC 2.7.2.4
   ATP + L-Aspartate ⇌ ADP + 4-Phospho-L-aspartate  (cytosol)
   Genes: SGB_010__k141_48586_1

2. L-Aspartate-4-semialdehyde:NADP+ oxidoreductase (phosphorylating) (rxn01643_c0), EC 1.2.1.11
   Phosphate + NADP + L-Aspartate4-semialdehyde ⇌ H+ + NADPH + 4-Phospho-L-aspartate  (cytosol)
   Genes: SGB_010__k141_21780_50

3. L-Aspartate-4-semialdehyde hydro-lyase (adding pyruvate and cyclizing) (rxn01644_c0), EC 4.3.3.7
   Pyruvate + L-Aspartate4-semialdehyde → H2O + H+ + (2S,4S)-4-Hydroxy-2,3,4,5-tetrahydrodipicolinate  (cytosol)
   Genes: SGB_010__k141_21780_7

4. 2,3,4,5-Tetrahydrodipicolinate:NAD+ oxidoreductase (rxn02928_c0), EC 1.17.1.8
   H+ + NADH + (2S,4S)-4-Hydroxy-2,3,4,5-tetrahydrodipicolinate → H2O + NAD + tetrahydrodipicolinate  (cytosol)
   Genes: SGB_010__k141_7626_114

5. LL-2,6-diaminoheptanedioate:2-oxoglutarate aminotransferase (rxn07441_c0), EC 2.6.1.83
   2-Oxoglutarate + LL-2,6-Diaminopimelate ⇌ H2O + H+ + L-Glutamate + tetrahydrodipicolinate  (cytosol)
   Genes: SGB_010__k141_52250_3

6. 2,3,4,5-Tetrahydrodipicolinate:NADP+ oxidoreductase (rxn02929_c0), EC 1.17.1.8
   H+ + NADPH + (2S,4S)-4-Hydroxy-2,3,4,5-tetrahydrodipicolinate → H2O + NADP + tetrahydrodipicolinate  (cytosol)
   Genes: SGB_010__k141_7626_114

7. LL-2,6-Diaminoheptanedioate 2-epimerase (rxn01974_c0), EC 5.1.1.7
   LL-2,6-Diaminopimelate ⇌ meso-2,6-Diaminopimelate  (cytosol)
   Genes: SGB_010__k141_19177_108

8. meso-2,6-diaminoheptanedioate carboxy-lyase (L-lysine-forming) (rxn00313_c0), EC 4.1.1.20
   H+ + meso-2,6-Diaminopimelate → CO2 + L-Lysine  (cytosol)
   Genes: SGB_010__k141_13350_13

Genes: SGB_010__k141_13350_13, SGB_010__k141_48586_1, SGB_010__k141_21780_50, SGB_010__k141_21780_7, SGB_010__k141_19177_108, SGB_010__k141_7626_114, SGB_010__k141_52250_3